One subsystem of PP2016-00593DR3_Data3Model_Photoautotrophy (Apolinario8/UC_projeto), a genome-scale metabolic model of an organism or community that the file does not name: 5 reactions and 5 genes.
The model file names no subsystems; reactions are grouped by the subsystem or pathway that their identifiers have in BiGG, VMH, KEGG or MetaCyc, so a group may be only a fragment of its pathway.

- ATP + Deamino-NAD+ + L-Glutamine + H2O → AMP + L-Glutamate + 2 H+ + Nicotinamide adenine dinucleotide + Diphosphate in the chloroplast. deamido-NAD+:L-glutamine amido-ligase (AMP-forming), chloroplast (EC 6.3.5.1), encoded by maker_Scaffold_2063-augustus-gene-0.27.
- Nicotinamide adenine dinucleotide + Nicotinamide adenine dinucleotide phosphate - reduced ⇌ Nicotinamide adenine dinucleotide - reduced + Nicotinamide adenine dinucleotide phosphate in the mitochondrion. NADPH:NAD+ oxidoreductase (EC 1.6.1.1, 1.6.1.2, 1.6.1.3), encoded by maker_Scaffold_2565-augustus-gene-0.12.
- H2O + Nicotinamide adenine dinucleotide → AMP + 3 H+ + NMN in the cytoplasm. NAD+ phosphohydrolase (EC 3.6.1.22, 3.6.1.9), encoded by maker_Scaffold_532-augustus-gene-0.57.
- ATP + 2 H+ + NMN ⇌ Nicotinamide adenine dinucleotide + Diphosphate in the cytoplasm. ATP:nicotinamide-nucleotide adenylyltransferase (EC 2.7.7.1, 2.7.7.18), encoded by maker_Scaffold_1202-augustus-gene-0.35.
- NMN + Diphosphate ⇌ Nicotinamide + 5-Phospho-alpha-D-ribose 1-diphosphate in the cytoplasm. nicotinamide phosphoribosyltransferase (EC 2.4.2.12), encoded by maker_Scaffold_374-augustus-gene-0.178.

Subsystem: Nicotinate and nicotinamide metabolism